One subsystem of SRR9205603.asm1 (Gibbons-Lab/2021_microbiome_course_data), a genome-scale metabolic model of an organism or community that the file does not name: 15 reactions and 9 genes.
The model file names no subsystems; reactions are grouped by the subsystem or pathway that their identifiers have in BiGG, VMH, KEGG or MetaCyc, so a group may be only a fragment of its pathway.

1. Murein polymerizing transglycosylase
   2 Undecaprenyl-diphospho-N-acetylmuramoyl-(N-acetylglucosamine)-L-ala-D-glu-meso-2,6-diaminopimeloyl-D-ala-D-ala [cytosol] -> 2 H+ [cytosol] + Two linked disacharide pentapeptide murein units (uncrosslinked, middle of chain) [periplasm] + 2 Undecaprenyl diphosphate [cytosol]
   Genes: k141_137_58 or k141_141_99 or k141_155_58 or k141_157_71 or (k141_137_58 and k141_141_99) or (k141_137_58 and k141_155_58) or (k141_137_58 and k141_157_71)
   MetaNetX MNXR143249

2. Murein crosslinking transpeptidase 1A:(A2pm->D-ala) (periplasm)
   Two linked disacharide pentapeptide murein units (uncrosslinked, middle of chain) -> D-Alanine + Two disacharide linked murein units, pentapeptide crosslinked tetrapeptide (A2pm->D-ala) (middle of chain)  (periplasm)
   Genes: k141_111_251 or k141_137_62 or k141_141_99 or k141_157_71
   MetaNetX MNXR101426

3. Murein D,D-carboxypeptidase (murein5px4p) (periplasm), EC 3.4.16.4
   H2O + Two disacharide linked murein units, pentapeptide crosslinked tetrapeptide (A2pm->D-ala) (middle of chain) -> D-Alanine + Two disacharide linked murein units, tetrapeptide corsslinked tetrapeptide (A2pm->D-ala) (middle of chain)  (periplasm)
   Genes: k141_76_26
   MetaNetX MNXR143206

4. Murein L,D-carboxypeptidase (murein5px4p) (periplasm), EC 3.4.17.13
   H2O + Two disacharide linked murein units, pentapeptide crosslinked tetrapeptide (A2pm->D-ala) (middle of chain) -> D-Alanyl-D-alanine + Two disacharide linked murein units, tripeptide crosslinked tetrapeptide (A2pm->D-ala) (middle of chain)  (periplasm)
   Genes: k141_65_49
   MetaNetX MNXR143237

5. Murein crosslinking transpeptidase 1B:(A2pm->A2pm) (periplasm)
   Two linked disacharide pentapeptide murein units (uncrosslinked, middle of chain) -> D-Alanyl-D-alanine + Two disacharide linked murein units, pentapeptide corsslinked tripeptide (A2pm->A2pm) (middle of chain)  (periplasm)
   Genes: k141_111_251 or k141_141_99 or k141_157_71 or k141_65_49
   MetaNetX MNXR143204

6. Murein L,D-carboxypeptidase (murein5px3p) (periplasm), EC 3.4.17.13
   H2O + Two disacharide linked murein units, pentapeptide corsslinked tripeptide (A2pm->A2pm) (middle of chain) -> D-Alanyl-D-alanine + Two disacharide linked murein units, tripeptide crosslinked tripeptide (A2pm->A2pm) (middle of chain)  (periplasm)
   Genes: k141_65_49
   MetaNetX MNXR143241

7. Murein D,D-carboxypeptidase (murein5p5p) (periplasm), EC 3.4.16.4
   H2O + Two linked disacharide pentapeptide murein units (uncrosslinked, middle of chain) -> D-Alanine + Two linked disacharide pentapeptide and tetrapeptide murein units (uncrosslinked, middle of chain)  (periplasm)
   Genes: k141_76_26
   MetaNetX MNXR101431

8. Murein D,D-carboxypeptidase (murein5p4p) (periplasm), EC 3.4.16.4
   H2O + Two linked disacharide pentapeptide and tetrapeptide murein units (uncrosslinked, middle of chain) -> D-Alanine + Two linked disacharide tetrapeptide murein units (uncrosslinked, middle of chain)  (periplasm)
   Genes: k141_76_26
   MetaNetX MNXR143208

9. Murein L,D-carboxypeptidase (murein4p4p) (periplasm), EC 3.4.17.13
   H2O + Two linked disacharide tetrapeptide murein units (uncrosslinked, middle of chain) -> D-Alanine + Two linked disacharide tetrapeptide and tripeptide murein units (uncrosslinked, middle of chain)  (periplasm)
   Genes: k141_65_49
   MetaNetX MNXR143238

10. Murein L,D-carboxypeptidase (murein4p3p) (periplasm), EC 3.4.17.13
   H2O + Two linked disacharide tetrapeptide and tripeptide murein units (uncrosslinked, middle of chain) -> D-Alanine + Two linked disacharide tripeptide murein units (uncrosslinked, middle of chain)  (periplasm)
   Genes: k141_65_49
   MetaNetX MNXR143240

11. Murein L,D-carboxypeptidase (murein5p5p) (periplasm), EC 3.4.17.13
   H2O + Two linked disacharide pentapeptide murein units (uncrosslinked, middle of chain) -> D-Alanyl-D-alanine + Two linked disacharide pentapeptide and tripeptide murein units (uncrosslinked, middle of chain)  (periplasm)
   Genes: k141_65_49
   MetaNetX MNXR143239

12. Murein D,D-carboxypeptidase (murein5p3p) (periplasm), EC 3.4.16.4
   H2O + Two linked disacharide pentapeptide and tripeptide murein units (uncrosslinked, middle of chain) -> D-Alanine + Two linked disacharide tetrapeptide and tripeptide murein units (uncrosslinked, middle of chain)  (periplasm)
   Genes: k141_76_26
   MetaNetX MNXR143209

13. Murein polymerizing transglycosylase 2 (three linked units)
   Two linked disacharide pentapeptide murein units (uncrosslinked, middle of chain) [periplasm] + Undecaprenyl-diphospho-N-acetylmuramoyl-(N-acetylglucosamine)-L-ala-D-glu-meso-2,6-diaminopimeloyl-D-ala-D-ala [cytosol] -> H+ [cytosol] + Three linked disacharide pentapeptide murein units (uncrosslinked, middle of chain) [periplasm] + Undecaprenyl diphosphate [cytosol]
   Genes: k141_137_58 or k141_141_99 or k141_155_58 or k141_157_71 or k141_32_24 or (k141_137_58 and k141_141_99) or (k141_137_58 and k141_155_58) or (k141_137_58 and k141_157_71)
   MetaNetX MNXR143250

14. Murein crosslinking transpeptidase 1A:(A2pm->D-ala) (periplasm)
   Three linked disacharide pentapeptide murein units (uncrosslinked, middle of chain) -> 2 D-Alanine + Three disacharide linked murein units (pentapeptide crosslinked tetrapeptide (A2pm->D-ala) tetrapeptide corsslinked tetrapeptide (A2pm->D-ala)) (middle of chain)  (periplasm)
   Genes: k141_111_251 or k141_137_62 or k141_141_99 or k141_157_71
   MetaNetX MNXR143205

15. Murein D,D-carboxypeptidase (murein5px4px4p) (periplasm), EC 3.4.16.4
   H2O + Three disacharide linked murein units (pentapeptide crosslinked tetrapeptide (A2pm->D-ala) tetrapeptide corsslinked tetrapeptide (A2pm->D-ala)) (middle of chain) -> D-Alanine + Three disacharide linked murein units (tetrapeptide crosslinked tetrapeptide (A2pm->D-ala) & tetrapeptide corsslinked tetrapeptide (A2pm->D-ala)) (middle of chain)  (periplasm)
   Genes: k141_76_26
   MetaNetX MNXR143207

Subsystem: Murein Biosynthesis